One subsystem of PlantCoreMetabolism v2.0.0 (ljs1002/A-role-for-fermentation-in-aerobic-conditions-as-revealed-by-computational-analysis), a genome-scale metabolic model of an organism or community that the file does not name: 8 reactions.

1. 1.2.1.2-RXN:NIL
   NAD + Formate => CARBON-DIOXIDE + NADH  (plastid)

2. 1.2.1.2-RXN:NIL
   Formate + NAD => NADH + CARBON-DIOXIDE  (mitochondrion)

3. FORMATETHFLIG-RXN:Formate--tetrahydrofolate ligase, EC 6.3.4.3
   0.1 aATP + Tetrahydrofolate + 0.9 ATP + Formate + 0.4 H+ => 10-FORMYL-THF + 0.2 aADP + Pi + 0.8 ADP  (plastid)

4. GLYOHMETRANS-RXN:NIL, EC 2.1.2.1
   L-Serine + Tetrahydrofolate <=> Glycine + H2O + METHYLENE-THF  (cytoplasm)

5. METHYLENETHFDEHYDROG-NADP-RXN:Methylenetetrahydrofolate dehydrogenase (NADP+), EC 1.5.1.5
   NADP + METHYLENE-THF => 5-10-METHENYL-THF + NADPH  (cytoplasm)

6. METHENYLTHFCYCLOHYDRO-RXN:Methenyltetrahydrofolate cyclohydrolase, EC 3.5.4.9
   5-10-METHENYL-THF + H2O => 10-FORMYL-THF + H+  (cytoplasm)

7. GLYOHMETRANS-RXN:NIL, EC 2.1.2.1
   L-Serine + Tetrahydrofolate <=> H2O + METHYLENE-THF + Glycine  (mitochondrion)

8. GLYOHMETRANS-RXN:NIL, EC 2.1.2.1
   Tetrahydrofolate + L-Serine <=> Glycine + H2O + METHYLENE-THF  (plastid)

Subsystem: purinedegradationII(anaerobic)